Cardiolipin Biosynthesis CL(11:0/i-18:0/i-18:0/22:0) (SMP0615454)

Organism: Rattus norvegicus
Category: Metabolite Pathway / Metabolic
Propagated by homology from SMP0188652

Description
Cardiolipin (CL) is an important component of the inner mitochondrial membrane where it constitutes about 20% of the total lipid composition. It is essential for the optimal function of numerous enzymes that are involved in mitochondrial energy metabolism (Wikipedia). Cardiolipin biosynthesis occurs mainly in the mitochondria, but there also exists an alternative synthesis route for CDP-diacylglycerol that takes place in the endoplasmic reticulum. This second route may supplement this pathway. All membrane-localized enzymes are coloured dark green in the image. First, dihydroxyacetone phosphate (or glycerone phosphate) from glycolysis is used by the cytosolic enzyme glycerol-3-phosphate dehydrogenase [NAD(+)] to synthesize sn-glycerol 3-phosphate. Second, the mitochondrial outer membrane enzyme glycerol-3-phosphate acyltransferase esterifies an acyl-group to the sn-1 position of sn-glycerol 3-phosphate to form 1-acyl-sn-glycerol 3-phosphate (lysophosphatidic acid or LPA). Third, the enzyme 1-acyl-sn-glycerol-3-phosphate acyltransferase converts LPA into phosphatidic acid (PA or 1,2-diacyl-sn-glycerol 3-phosphate) by esterifying an acyl-group to the sn-2 position of the glycerol backbone. PA is then transferred to the inner mitochondrial membrane to continue cardiolipin synthesis. Fourth, magnesium-dependent phosphatidate cytidylyltransferase catalyzes the conversion of PA into CDP-diacylglycerol. Fifth, CDP-diacylglycerol--glycerol-3-phosphate 3-phosphatidyltransferase synthesizes phosphatidylglycerophosphate (PGP). Sixth, phosphatidylglycerophosphatase and protein-tyrosine phosphatase dephosphorylates PGP to form phosphatidylglycerol (PG). Last, cardiolipin synthase catalyzes the synthesis of cardiolipin by transferring a phosphatidyl group from a second CDP-diacylglycerol to PG. It requires a divalent metal cation cofactor.

References
PMID 15057822, PMID 22673903, PMID 15489334, PMID 15632090